One subsystem of Lactobacillus gallinarum strain An153 (Tjmoutinho/Lactobacillus), a genome-scale metabolic model of Lactobacillus gallinarum: 4 reactions and 1 gene.
The model file names no subsystems; reactions are grouped by the subsystem or pathway that their identifiers have in BiGG, VMH, KEGG or MetaCyc, so a group may be only a fragment of its pathway.

1. chenodeoxycholoyltaurine amidohydrolase, EC 3.5.1.24, 3.5.1.74
   H2O + Taurochenodeoxycholate <=> Taurine + Chenodiol  (cytosol)
   Genes: 52242_._5_._peg_._2029

2. Taurocholate amidohydrolase, EC 3.5.1.24
   H2O + Taurocholate <=> Taurine + Cholate  (cytosol)
   Genes: 52242_._5_._peg_._2029

3. Glycocholate amidohydrolase, EC 3.5.1.24
   H2O + Glycocholate <=> Glycine + Cholate  (cytosol)
   Genes: 52242_._5_._peg_._2029

4. Glycochenodeoxycholate amidohydrolase, EC 3.5.1.24
   H2O + Glycochenodeoxycholate <=> Glycine + Chenodiol  (cytosol)
   Genes: 52242_._5_._peg_._2029

Subsystem: Primary bile acid biosynthesis